# Nucleotide excision repair - Chlamydia psittaci 84/55
KEGG pathway cpsb03420
Organism: Chlamydia psittaci 84/55 (Prokaryotes > Bacteria > Chlamydiota > Chlamydia)
Projected from a reference pathway through KEGG orthologs, so not all of it need apply to this organism.
Class: Genetic Information Processing > Replication and repair

[Genes]
* ligA (B595_0714): DNA ligase, NAD-dependent [K01972; EC 6.5.1.2]
* pcrA (B595_1131): ATP-dependent DNA helicase pcrA [K03657; EC 5.6.2.4]
* uvrB (B595_1103): excinuclease ABC subunit B [K03702]
* uvrC (B595_0951): excinuclease ABC subunit C [K03703]
* mfd (B595_1001): transcription-repair coupling factor [K03723; EC 5.6.2.4]
